One subsystem of KBase model GCF_000175575.2, a genome-scale metabolic model of Acidithiobacillus caldus ATCC 51756: 14 reactions and 5 genes.
The model file names no subsystems; reactions are grouped by the subsystem or pathway that their identifiers have in BiGG, VMH, KEGG or MetaCyc, so a group may be only a fragment of its pathway.

1. D-glucosamine transport via PEP:Pyr PTS
   Phosphoenolpyruvate [cytosol] + GLUM [extracellular space] ⇌ Pyruvate [cytosol] + D-Glucosamine phosphate [cytosol]
   Genes: ACAty_RS14785 and ACAty_RS02165 and ACAty_RS01310

2. D-fructose transport via PEP:Pyr PTS
   Phosphoenolpyruvate [cytosol] + D-Fructose [extracellular space] ⇌ Pyruvate [cytosol] + D-fructose-1-phosphate [cytosol]
   Genes: ACAty_RS14785 and ACAty_RS02165 and ACAty_RS01310

3. mannitol transport via PEP:Pyr PTS
   Phosphoenolpyruvate [cytosol] + D-Mannitol [extracellular space] ⇌ Pyruvate [cytosol] + D-mannitol-1-phosphate [cytosol]
   Genes: ACAty_RS01310 and ACAty_RS02165 and ACAty_RS14785

4. maltose transport via PEP:Pyr PTS
   Phosphoenolpyruvate [cytosol] + Maltose [extracellular space] ⇌ Pyruvate [cytosol] + maltose-6-phosphate [cytosol]
   Genes: ACAty_RS14785 and ACAty_RS02165 and ACAty_RS01310

5. sucrose transport via PEP:Pyr PTS
   Phosphoenolpyruvate [cytosol] + Sucrose [extracellular space] ⇌ Pyruvate [cytosol] + 6-Phosphosucrose [cytosol]
   Genes: ACAty_RS01310 and ACAty_RS02165 and ACAty_RS14785

6. Galactitol transport via PEP:Pyr PTS
   Phosphoenolpyruvate [cytosol] + Dulcose [extracellular space] ⇌ Pyruvate [cytosol] + Galactitol 1-phosphate [cytosol]
   Genes: ACAty_RS14785 and ACAty_RS02165 and ACAty_RS01310

7. N-Acetyl-D-glucosamine transport via PEP:Pyr PTS
   Phosphoenolpyruvate [cytosol] + N-Acetyl-D-glucosamine [extracellular space] ⇌ Pyruvate [cytosol] + N-Acetyl-D-glucosamine 6-phosphate [cytosol]
   Genes: ACAty_RS14785 and ACAty_RS02165 and ACAty_RS01310

8. arbutin transport via PEP:Pyr PTS
   Phosphoenolpyruvate [cytosol] + Ursin [extracellular space] ⇌ Pyruvate [cytosol] + Arbutin-6P [cytosol]
   Genes: ACAty_RS14785 and ACAty_RS02165 and ACAty_RS01310

9. D-sorbitol transport via PEP:Pyr PTS
   Phosphoenolpyruvate [cytosol] + Sorbitol [extracellular space] ⇌ Pyruvate [cytosol] + Sorbitol 6-phosphate [cytosol]
   Genes: ACAty_RS01310 and ACAty_RS02165 and ACAty_RS14785

10. D-mannose transport via PEP:Pyr PTS
   Phosphoenolpyruvate [cytosol] + D-Mannose [extracellular space] ⇌ Pyruvate [cytosol] + D-mannose-6-phosphate [cytosol]
   Genes: ACAty_RS14785 and ACAty_RS02165 and ACAty_RS01310

11. D-glucose transport via PEP:Pyr PTS
   D-Glucose [extracellular space] + Phosphoenolpyruvate [cytosol] ⇌ Pyruvate [cytosol] + D-glucose-6-phosphate [cytosol]
   Genes: ACAty_RS01310 and ACAty_RS02165 and ACAty_RS14785

12. trehalose transport via PEP:Pyr PTS
   Phosphoenolpyruvate [cytosol] + TRHL [extracellular space] ⇌ Pyruvate [cytosol] + Trehalose 6-phosphate [cytosol]
   Genes: ACAty_RS14785 and ACAty_RS02165 and ACAty_RS01310

13. ATP phosphohydrolase (glycerol-3-phosphate-importing), EC 3.6.3.20, 7.6.2.j
   H2O [cytosol] + ATP [cytosol] + Glycerol-3-phosphate [extracellular space] → ADP [cytosol] + Phosphate [cytosol] + H+ [cytosol] + Glycerol-3-phosphate [cytosol]
   Genes: ACAty_RS00975

14. manganese transport in via proton symport, EC 2.A.55.-.-
   Mn2+ [extracellular space] + H+ [extracellular space] → Mn2+ [cytosol] + H+ [cytosol]
   Genes: ACAty_RS06480

Genes: ACAty_RS14785, ACAty_RS02165, ACAty_RS01310, ACAty_RS00975, ACAty_RS06480

Subsystem: Transport, Inner Membrane